One subsystem of all_models_refined (auz107/DS_Lab), a genome-scale metabolic model of Helicobacter pylori: 4 reactions and 4 genes.

- 4-Amino-2-methyl-5-phosphomethylpyrimidine + ATP -> 2-Methyl-4-amino-5-hydroxymethylpyrimidine diphosphate + ADP in the cytosol. phosphomethylpyrimidine kinase (EC 2.7.4.7), encoded by HP0844.
- 2-Methyl-4-amino-5-hydroxymethylpyrimidine diphosphate + 4-Methyl-5-(2-phosphoethyl)-thiazole + H+ -> Diphosphate + Thiamin monophosphate in the cytosol. thiamine-phosphate diphosphorylase (EC 2.5.1.3), encoded by HP0843.
- L-Cysteine + 1-deoxy-D-xylulose + L-Tyrosine -> 4-Hydroxy-benzyl alcohol + 4-Methyl-5-(2-hydroxyethyl)-thiazole + CO2 + H2O + H+ + Ammonium + Pyruvate in the cytosol. thiazole synthesis from xylulose, encoded by HP0814.
- 4-Methyl-5-(2-hydroxyethyl)-thiazole + ATP -> 4-Methyl-5-(2-phosphoethyl)-thiazole + ADP + H+ in the cytosol. hydroxyethylthiazole kinase (EC 2.7.1.50), encoded by HP0845.

Subsystem: Thiamin Biosynthesis